1946118.0 (lanl/friendlyNets): Pyrimidine metabolism
Organism: Blautia sp. UBA2945
51 reactions and 33 genes.
The model file names no subsystems; reactions are grouped by the subsystem or pathway that their identifiers have in BiGG, VMH, KEGG or MetaCyc, so a group may be only a fragment of its pathway.

1. ATP:CMP phosphotransferase, EC 2.7.4.14, 2.7.4.25
   ATP + CMP + H+ <=> ADP + CDP  (cytosol)
   Genes: WP_021651586.1 or WP_021650917.1 or WP_022427272.1 or WP_044961567.1 or WP_015524874.1 or WP_021652189.1

2. ATP:CDP phosphotransferase, EC 2.7.4.6
   ATP + CDP => ADP + CTP  (cytosol)

3. 2'-Deoxyuridine 5'-triphosphate:oxydized-thioredoxin 2'-oxidoreductase, EC 1.17.4.2
   trdrd + CTP => trdox + H2O + dCTP  (cytosol)
   Genes: WP_015526126.1 or WP_021652116.1

4. dCTP:cytidine 5'-phosphotransferase, EC 2.7.1.48
   dCTP + Cytidine <=> CMP + H+ + dCDP  (cytosol)
   Genes: WP_021652753.1 or WP_198013386.1

5. ATP:dCMP phosphotransferase, EC 2.7.4.14, 2.7.4.25
   dCMP + ATP + H+ <=> dCDP + ADP  (cytosol)
   Genes: WP_021651586.1 or WP_021650917.1 or WP_022427272.1 or WP_044961567.1 or WP_015524874.1 or WP_021652189.1

6. dCTP:uridine 5'-phosphotransferase, EC 2.7.1.48
   Uridine + dCTP <=> H+ + UMP + dCDP  (cytosol)
   Genes: WP_021652753.1 or WP_198013386.1

7. dATP:uridine 5'-phosphotransferase, EC 2.7.1.48
   dATP + Uridine <=> dADP + H+ + UMP  (cytosol)
   Genes: WP_021652753.1 or WP_198013386.1

8. Uridine 5'-monophosphate phosphohydrolase, EC 3.1.3.5
   H2O + UMP => Phosphate + Uridine  (cytosol)
   Genes: WP_021652651.1 or WP_021650327.1

9. dTTP:uridine 5'-phosphotransferase, EC 2.7.1.48
   Uridine + TTP => H+ + UMP + dTDP  (cytosol)
   Genes: WP_021652753.1 or WP_198013386.1

10. dGTP:uridine 5'-phosphotransferase, EC 2.7.1.48
   dGTP + Uridine <=> H+ + UMP + dGDP  (cytosol)
   Genes: WP_021652753.1 or WP_198013386.1

11. ATP:UMP phosphotransferase, EC 2.7.4.14, 2.7.4.22, 2.7.4.4
   ATP + H+ + UMP <=> ADP + UDP  (cytosol)
   Genes: WP_021976283.1

12. dUTP:uridine 5'-phosphotransferase, EC 2.7.1.48
   Uridine + dUTP <=> H+ + UMP + dUDP  (cytosol)
   Genes: WP_021652753.1 or WP_198013386.1

13. ITP:uridine 5'-phosphotransferase, EC 2.7.1.48
   ITP + Uridine <=> H+ + IDP + UMP  (cytosol)
   Genes: WP_021652753.1

14. ITP:cytidine 5'-phosphotransferase, EC 2.7.1.48
   ITP + Cytidine <=> IDP + CMP + H+  (cytosol)
   Genes: WP_021652753.1

15. dUTP:cytidine 5'-phosphotransferase, EC 2.7.1.48
   dUTP + Cytidine <=> dUDP + CMP + H+  (cytosol)
   Genes: WP_021652753.1 or WP_198013386.1

16. dGTP:cytidine 5'-phosphotransferase, EC 2.7.1.48
   dGTP + Cytidine <=> CMP + H+ + dGDP  (cytosol)
   Genes: WP_021652753.1 or WP_198013386.1

17. ATP:dTDP phosphotransferase, EC 2.7.4.6
   ATP + dTDP => ADP + TTP  (cytosol)

18. dTTP:cytidine 5'-phosphotransferase, EC 2.7.1.48
   TTP + Cytidine => CMP + H+ + dTDP  (cytosol)
   Genes: WP_021652753.1 or WP_198013386.1

19. UTP:uridine 5'-phosphotransferase, EC 2.7.1.48
   UTP + Uridine => UDP + H+ + UMP  (cytosol)
   Genes: WP_021652753.1 or WP_198013386.1

20. Uridine:phosphate alpha-D-ribosyltransferase, EC 2.4.2.2, 2.4.2.3
   Phosphate + Uridine <=> Uracil + Ribose 1-phosphate  (cytosol)
   Genes: WP_021651833.1

21. UMP:diphosphate phospho-alpha-D-ribosyltransferase, EC 2.4.2.9
   Uracil + PRPP => PPi + H+ + UMP  (cytosol)
   Genes: WP_044961929.1

22. deoxyuridine:orthophosphate 2-deoxy-D-ribosyltransferase, EC 2.4.2.1, 2.4.2.23, 2.4.2.3
   Phosphate + Deoxyuridine <=> Uracil + deoxyribose-1-phosphate  (cytosol)
   Genes: WP_022427082.1

23. GTP:uridine 5'-phosphotransferase, EC 2.7.1.48
   GTP + Uridine => GDP + H+ + UMP  (cytosol)
   Genes: WP_021652753.1

24. ATP:uridine 5'-phosphotransferase, EC 2.7.1.48
   ATP + Uridine => ADP + H+ + UMP  (cytosol)
   Genes: WP_021652753.1

25. dATP:cytidine 5'-phosphotransferase, EC 2.7.1.48
   dATP + Cytidine <=> CMP + H+ + dADP  (cytosol)
   Genes: WP_021652753.1 or WP_198013386.1

26. NADPH:oxidized-thioredoxin oxidoreductase, EC 1.6.4.5, 1.8.1.9
   NADPH + H+ + trdox <=> NADP + trdrd  (cytosol)
   Genes: WP_021651805.1 or WP_021651187.1

27. 2'-Deoxyuridine 5'-triphosphate:oxydized-thioredoxin 2'-oxidoreductase, EC 1.17.4.2
   UTP + trdrd => H2O + dUTP + trdox  (cytosol)
   Genes: WP_015526126.1 or WP_021652116.1

28. dUTP nucleotidohydrolase, EC 3.6.1.19, 3.6.1.23
   H2O + dUTP => PPi + 2 H+ + dUMP  (cytosol)
   Genes: WP_021651018.1

29. 2'-Deoxyuridine 5'-monophosphate phosphohydrolase, EC 3.1.3.5
   H2O + dUMP => Phosphate + Deoxyuridine  (cytosol)
   Genes: WP_021650327.1 or WP_021652651.1

30. ATP:deoxyuridine 5'-phosphotransferase, EC 2.7.1.21
   ATP + Deoxyuridine => ADP + H+ + dUMP  (cytosol)

31. 5,10-Methylenetetrahydrofolate:dUMP C-methyltransferase, EC 2.1.1.45
   5-10-Methylenetetrahydrofolate + dUMP => dTMP + Dihydrofolate  (cytosol)
   Genes: WP_015524333.1

32. Thymidylate 5'-phosphohydrolase, EC 3.1.3.35, 3.1.3.5
   dTMP + H2O => Thymidine + Phosphate  (cytosol)
   Genes: WP_021650327.1 or WP_021652651.1

33. ATP:dTMP phosphotransferase, EC 2.7.4.12, 2.7.4.13, 2.7.4.9
   ATP + H+ + dTMP => ADP + dTDP  (cytosol)

34. 2'-Deoxycytidine 5'-monophosphate phosphohydrolase, EC 3.1.3.-, 3.1.3.5
   H2O + dCMP => Deoxycytidine + Phosphate  (cytosol)
   Genes: WP_021652651.1 or WP_021650327.1

35. Deoxycytidine aminohydrolase, EC 3.5.4.14, 3.5.4.5
   H2O + H+ + Deoxycytidine => Deoxyuridine + NH3  (cytosol)
   Genes: WP_015524321.1

36. dCMP aminohydrolase, EC 3.5.4.12
   H2O + H+ + dCMP => dUMP + NH3  (cytosol)
   Genes: WP_015527165.1

37. (S)-Dihydroorotate amidohydrolase, EC 3.5.2.3
   S-Dihydroorotate + H2O <=> N-Carbamoyl-L-aspartate + H+  (cytosol)
   Genes: WP_044961165.1

38. Cytidine-5'-monophosphate phosphohydrolase, EC 3.1.3.5, 3.1.3.91
   H2O + CMP => Phosphate + Cytidine  (cytosol)
   Genes: WP_021650327.1 or WP_021652651.1

39. GTP:cytidine 5'-phosphotransferase, EC 2.7.1.-, 2.7.1.48
   GTP + Cytidine => GDP + CMP + H+  (cytosol)
   Genes: WP_021652753.1

40. ATP:cytidine 5'-phosphotransferase, EC 2.7.1.-, 2.7.1.213, 2.7.1.48
   ATP + Cytidine => ADP + CMP + H+  (cytosol)
   Genes: WP_021652753.1

41. UTP:cytidine 5'-phosphotransferase, EC 2.7.1.48
   UTP + Cytidine => UDP + CMP + H+  (cytosol)
   Genes: WP_021652753.1

42. Cytidine aminohydrolase, EC 3.5.4.5
   H2O + H+ + Cytidine => NH3 + Uridine  (cytosol)
   Genes: WP_015524321.1

43. P1,P4-bis(5'-uridyl)-tetraphosphate uridylohydrolase, EC 3.6.1.17
   UppppU + H2O => UTP + H+ + UMP  (cytosol)
   Genes: WP_015525628.1

44. UTP:L-glutamine amido-ligase (ADP-forming), EC 6.3.4.2
   H2O + ATP + L-Glutamine + UTP => ADP + Phosphate + L-Glutamate + CTP + 2 H+  (cytosol)
   Genes: WP_021651134.1

45. UTP:ammonia ligase(ADP-forming), EC 6.3.4.2
   ATP + NH3 + UTP => ADP + Phosphate + CTP + 2 H+  (cytosol)
   Genes: WP_021651134.1

46. hydrogen-carbonate:L-glutamine amido-ligase (ADP-forming, carbamate-phosphorylating), EC 6.3.5.5
   H2O + 2 ATP + L-Glutamine + H2CO3 => 2 ADP + Phosphate + L-Glutamate + 2 H+ + Carbamoylphosphate  (cytosol)
   Genes: WP_021651919.1 and WP_015527400.1

47. Carbamoyl-phosphate:L-aspartate carbamoyltransferase, EC 2.1.3.2
   L-Aspartate + Carbamoylphosphate => Phosphate + H+ + N-Carbamoyl-L-aspartate  (cytosol)
   Genes: WP_022426605.1 or WP_015525765.1

48. (S)-dihydroorotate:NAD+ oxidoreductase, EC 1.3.1.14, 1.3.3.2
   NAD + S-Dihydroorotate <=> NADH + H+ + Orotate  (cytosol)
   Genes: WP_092069490.1 or WP_021650964.1

49. Orotidine-5'-phosphate:diphosphate phospho-alpha-D-ribosyl-transferase, EC 2.4.2.10
   Orotate + PRPP => PPi + H+ + Orotidylic acid  (cytosol)
   Genes: WP_015525899.1

50. orotidine-5'-phosphate carboxy-lyase (UMP-forming), EC 4.1.1.23
   Orotidylic acid + H+ => UMP + CO2  (cytosol)
   Genes: WP_021650965.1

51. ATP:UDP phosphotransferase, EC 2.7.4.6
   ATP + UDP => ADP + UTP  (cytosol)